A KEGG organism pathway
Organism: Thermosynechococcus sp. TA-1 (Prokaryotes > Bacteria > Cyanobacteriota > Thermosynechococcus)
Derived from the reference map by orthology, which does not show that the pathway is active here.
Only part of this genome's gene assignments is listed here.

Reactions
Succinate semialdehyde => Succinate. Succinate semialdehyde + NAD+ + H2O <=> Succinate + NADH + H+ (R00713, EC 1.2.1.16). Catalysed by succinate-semialdehyde dehydrogenase / glutarate-semialdehyde dehydrogenase: JW907_03270.
Succinate semialdehyde => Succinate. Succinate semialdehyde + NADP+ + H2O <=> Succinate + NADPH + H+ (R00714, EC 1.2.1.16, 1.2.1.79). Catalysed by succinate-semialdehyde dehydrogenase / glutarate-semialdehyde dehydrogenase: JW907_03270.
3,4-Dihydroxyphenylethyleneglycol <=> 3,4-Dihydroxymandelaldehyde. 3,4-Dihydroxyphenylethyleneglycol + NAD+ <=> 3,4-Dihydroxymandelaldehyde + NADH + H+ (R04880, EC 1.1.1.1). Catalysed by acetaldehyde dehydrogenase / alcohol dehydrogenase: adhE (JW907_03250).

This pathway is Tyrosine metabolism - Thermosynechococcus sp. TA-1.
KEGG pathway they00350
Class: Metabolism > Amino acid metabolism
